AGORA2 Blautia torques ERR2221100: genome-scale metabolic model of Blautia torques ERR2221100 (version 2.01)
AGORA2 reconstructs the metabolism of human-associated microbes: drafts from KBase/ModelSEED refined with the DEMETER pipeline (Heinken et al. 2023, PMID 36658342).

The model has 1165 reactions, 1014 metabolites and 688 genes. Metabolites by compartment: cytosol 867, extracellular space 147.

Subsystems (reactions, genes):
- Glycerophospholipid metabolism: 178, 20
- Exchange/demand reaction: 160, 119
- Transport, extracellular: 140, 94
- Fatty acid synthesis: 104, 9
- Nucleotide interconversion: 43, 35
- Cell wall biosynthesis: 29, 16
- Glycolysis/gluconeogenesis: 28, 31
- Vitamin B12 metabolism: 25, 14
- Valine, leucine, and isoleucine metabolism: 20, 16
- Folate metabolism: 20, 13
- Starch and sucrose metabolism: 19, 24
- Peptide metabolism: 18, 3
- Pyruvate metabolism: 17, 22
- Methionine and cysteine metabolism: 17, 15
- NAD metabolism: 15, 12
- O-glycan degradation: 15, 0
- Arginine and proline metabolism: 14, 16
- Terpenoid backbone biosynthesis: 14, 10
- Pentose phosphate pathway: 14, 17
- Ubiquinone and other terpenoid-quinone biosynthesis: 13, 0
- Pyrimidine catabolism: 13, 9
- Purine catabolism: 12, 15
- Glycine, serine, alanine, and threonine metabolism: 12, 14
- Pyrimidine synthesis: 12, 22
- Purine synthesis: 11, 9
- Fructose and mannose metabolism: 11, 13
- CoA synthesis: 10, 9
- Histidine metabolism: 10, 10
- Phenylalanine metabolism: 10, 13
- Citric acid cycle: 10, 10
- Aminosugar metabolism: 9, 9
- Thiamine metabolism: 8, 12
- Tryptophan metabolism: 8, 7
- Lysine metabolism: 7, 6
- Vitamin B6 metabolism: 7, 6
- Pentose and glucuronate interconversions: 7, 6
- Urea cycle: 7, 9
- Alanine and aspartate metabolism: 7, 8
- Galactose metabolism: 7, 10
- Wood-Ljungdahl Pathway: 6, 0
- Biotin metabolism: 5, 7
- Heme synthesis: 5, 1
- Plant polysaccharide degradation: 5, 12
- Glutamate metabolism: 5, 12
- Glyoxylate and dicarboxylate metabolism: 5, 9
- Propanoate metabolism: 4, 6
- Glutathione metabolism: 4, 3
- Reactions with no subsystem: 4, 6
- Cholesterol metabolism: 4, 4
- Vitamin B2 metabolism: 4, 8
- Inositol phosphate metabolism: 4, 2
- Unassigned: 4, 5
- Nucleotide salvage pathway: 3, 2
- Tyrosine metabolism: 3, 4
- Butanoate metabolism: 2, 1
- Fatty acid oxidation: 2, 3
- Lipopolysaccharide biosynthesis: 2, 3
- tRNA Charging: 2, 1
- Beta-alanine metabolism: 1, 1
- Benzoate degradation: 1, 3
- Tetrahydrobiopterin metabolism: 1, 1
- Miscellaneous: 1, 0
- Squalene and cholesterol synthesis: 1, 1
- Oxidative phosphorylation: 1, 1
- Others: 1, 1
- Selenoamino acid metabolism: 1, 1
- Naphthalene degradation: 1, 1
- ROS detoxification: 1, 1
- Sulfur metabolism: 1, 1